Microbial metabolism in diverse environments - Cupriavidus cauae (part 3 of 3)
KEGG pathway ccax01120
Organism: Cupriavidus cauae (Prokaryotes > Bacteria > Betaproteobacteria > Cupriavidus)
Projected from a reference pathway through KEGG orthologs, so not all of it need apply to this organism.

[Further reactions]
- Methanethiol <=> Hydrogen sulfide. Methanethiol + Oxygen + H2O <=> Hydrogen sulfide + Formaldehyde + Hydrogen peroxide (R01851, EC 1.8.3.4). Catalysed by methanethiol oxidase: KZ686_09415.
- Anthranilate <=> Anthraniloyl-CoA. ATP + Anthranilate + CoA <=> AMP + Diphosphate + Anthraniloyl-CoA (R00982, EC 6.2.1.32). Catalysed by 2-aminobenzoate-CoA ligase: KZ686_13540.
- Anthraniloyl-CoA <=> 2-Amino-5-oxocyclohex-1-enecarbonyl-CoA. Anthraniloyl-CoA + Oxygen + 2 NADH + 2 H+ <=> 2-Amino-5-oxocyclohex-1-enecarbonyl-CoA + H2O + 2 NAD+ (R03998, EC 1.14.13.40). Catalysed by anthraniloyl-CoA monooxygenase: KZ686_13560.
- Anthraniloyl-CoA <=> 2-Amino-5-oxocyclohex-1-enecarbonyl-CoA. Anthraniloyl-CoA + Oxygen + 2 NADPH + 2 H+ <=> 2-Amino-5-oxocyclohex-1-enecarbonyl-CoA + H2O + 2 NADP+ (R03999, EC 1.14.13.40). Catalysed by anthraniloyl-CoA monooxygenase: KZ686_13560.
- Thiosulfate <=> Sulfite. Thiosulfate + Cyanide ion <=> Sulfite + Thiocyanate (R01931, EC 2.8.1.1). Catalysed by thiosulfate/3-mercaptopyruvate sulfurtransferase: KZ686_14600.
- Parapyruvate <=> Pyruvate. Parapyruvate <=> 2 Pyruvate (R00008, EC 4.1.3.17). Catalysed by 4-hydroxy-4-methyl-2-oxoglutarate aldolase: KZ686_11730, KZ686_23245.
- D-Glucose 1-phosphate <=> UDP-glucose. UTP + D-Glucose 1-phosphate <=> Diphosphate + UDP-glucose (R00289, EC 2.7.7.9). Catalysed by UTP--glucose-1-phosphate uridylyltransferase: galU (KZ686_14670).
- UDP-glucose <=> UDP-glucuronate. UDP-glucose + H2O + 2 NAD+ <=> UDP-glucuronate + 2 NADH + 2 H+ (R00286, EC 1.1.1.22). Catalysed by UDPglucose 6-dehydrogenase: KZ686_07800.
- 4-Carboxy-4-hydroxy-2-oxoadipate <=> Pyruvate + Oxaloacetate. 4-Carboxy-4-hydroxy-2-oxoadipate <=> Oxaloacetate + Pyruvate (R00350, EC 4.1.3.17). Catalysed by 4-hydroxy-4-methyl-2-oxoglutarate aldolase: KZ686_11730, KZ686_23245.
- O-Phospho-L-serine <=> L-Serine. O-Phospho-L-serine + H2O <=> L-Serine + Orthophosphate (R00582, EC 3.1.3.3). Catalysed by phosphoserine phosphatase: serB (KZ686_10440).
- Ethanol <=> Acetaldehyde. Ethanol + NAD+ <=> Acetaldehyde + NADH + H+ (R00754, EC 1.1.1.1). Catalysed by S-(hydroxymethyl)glutathione dehydrogenase / alcohol dehydrogenase: KZ686_16825, KZ686_19595; alcohol dehydrogenase, propanol-preferring: KZ686_11605.
- D-Fructose 1-phosphate <=> Glycerone phosphate. D-Fructose 1-phosphate <=> Glycerone phosphate + D-Glyceraldehyde (R02568, EC 4.1.2.13). Catalysed by fructose-bisphosphate aldolase, class II: fba.
- beta-D-Glucose <=> D-Glucono-1,5-lactone. beta-D-Glucose + NAD+ <=> D-Glucono-1,5-lactone + NADH + H+ (R01520, EC 1.1.1.47). Catalysed by glucose 1-dehydrogenase: KZ686_23395.
- D-Glucono-1,5-lactone <=> D-Gluconic acid. D-Glucono-1,5-lactone + H2O <=> D-Gluconic acid (R01519, EC 3.1.1.17). Catalysed by gluconolactonase: KZ686_11715.
- beta-D-Glucose <=> D-Glucono-1,5-lactone. beta-D-Glucose + NADP+ <=> D-Glucono-1,5-lactone + NADPH + H+ (R01521, EC 1.1.1.47). Catalysed by glucose 1-dehydrogenase: KZ686_23395.
- beta-D-Glucose <=> beta-D-Glucose 6-phosphate. ATP + beta-D-Glucose <=> ADP + beta-D-Glucose 6-phosphate (R01600, EC 2.7.1.2). Catalysed by glucokinase: glk (KZ686_19700).
- alpha-D-Glucose <=> alpha-D-Glucose 6-phosphate. ATP + alpha-D-Glucose <=> ADP + alpha-D-Glucose 6-phosphate (R01786, EC 2.7.1.2). Catalysed by glucokinase: glk.
- D-Glucose 1-phosphate <=> alpha-D-Glucose 6-phosphate (R00959, EC 5.4.2.2). Catalysed by phosphomannomutase / phosphoglucomutase: KZ686_06845.
- Butanal <=> Butanoyl-CoA. Butanal + CoA + NAD+ <=> Butanoyl-CoA + NADH + H+ (R01172, EC 1.2.1.10, 1.2.1.87). Catalysed by acetaldehyde/propanal dehydrogenase: KZ686_10000.
- Butanoyl-CoA <=> Crotonoyl-CoA. Butanoyl-CoA + FAD <=> FADH2 + Crotonoyl-CoA (R01175, EC 1.3.8.1). Catalysed by butyryl-CoA dehydrogenase: KZ686_04360.
- 5-Deoxy-D-glucuronate <=> 2-Deoxy-5-keto-D-gluconic acid (R08503, EC 5.3.1.30). Catalysed by 5-deoxy-glucuronate isomerase: iolB (KZ686_20005).
- 2-Deoxy-5-keto-D-gluconic acid <=> 2-Deoxy-5-keto-D-gluconic acid 6-phosphate. 2-Deoxy-5-keto-D-gluconic acid + ATP <=> 2-Deoxy-5-keto-D-gluconic acid 6-phosphate + ADP (R05661, EC 2.7.1.92). Catalysed by 5-dehydro-2-deoxygluconokinase: iolC (KZ686_20000).
- Benzoyl phosphate <=> Benzoate. Benzoyl phosphate + H2O <=> Benzoate + Orthophosphate (R01421, EC 3.6.1.7). Catalysed by acylphosphatase: KZ686_01615.
- Pyridoxamine <=> Pyridoxal. Pyridoxamine + H2O + Oxygen <=> Pyridoxal + Ammonia + Hydrogen peroxide (R01710, EC 1.4.3.5). Catalysed by pyridoxamine 5'-phosphate oxidase: pdxH (KZ686_07260).
- Pyridoxine <=> Pyridoxal. Pyridoxine + Oxygen <=> Pyridoxal + Hydrogen peroxide (R01711, EC 1.4.3.5). Catalysed by pyridoxamine 5'-phosphate oxidase: pdxH.
- L-Homoserine <=> O-Phospho-L-homoserine. ATP + L-Homoserine <=> ADP + O-Phospho-L-homoserine (R01771, EC 2.7.1.39). Catalysed by homoserine kinase type II: KZ686_14645.
- O-Phospho-L-homoserine <=> L-Threonine. O-Phospho-L-homoserine + H2O <=> L-Threonine + Orthophosphate (R01466, EC 4.2.3.1). Catalysed by threonine synthase: thrC (KZ686_12675), KZ686_17650.
- L-Threonine <=> Glycine. L-Threonine <=> Glycine + Acetaldehyde (R00751, EC 4.1.2.48). Catalysed by threonine aldolase: KZ686_14685.
- L-Homoserine <=> L-Aspartate 4-semialdehyde. L-Homoserine + NAD+ <=> L-Aspartate 4-semialdehyde + NADH + H+ (R01773, EC 1.1.1.3). Catalysed by homoserine dehydrogenase: KZ686_12680.
- L-Homoserine <=> L-Aspartate 4-semialdehyde. L-Homoserine + NADP+ <=> L-Aspartate 4-semialdehyde + NADPH + H+ (R01775, EC 1.1.1.3). Catalysed by homoserine dehydrogenase: KZ686_12680.
- L-Homoserine <=> O-Succinyl-L-homoserine. Succinyl-CoA + L-Homoserine <=> CoA + O-Succinyl-L-homoserine (R01777, EC 2.3.1.46). Catalysed by homoserine O-acetyltransferase/O-succinyltransferase: KZ686_04590.
- (S)-Lactate <=> Pyruvate. (S)-Lactate + NAD+ <=> Pyruvate + NADH + H+ (R00703, EC 1.1.1.27). Catalysed by L-lactate dehydrogenase: KZ686_23050.
- 2-Dehydro-3-deoxy-L-rhamnonate <=> 2,4-Diketo-3-deoxy-L-fuconate. 2-Dehydro-3-deoxy-L-rhamnonate + NAD+ <=> 2,4-Diketo-3-deoxy-L-fuconate + NADH + H+ (R11339, EC 1.1.1.401). Catalysed by 2-dehydro-3-deoxy-L-rhamnonate dehydrogenase (NAD+): KZ686_17795.
- epsilon-Caprolactone <=> 6-Hydroxyhexanoic acid. epsilon-Caprolactone + H2O <=> 6-Hydroxyhexanoic acid (R03751, EC 3.1.1.17). Catalysed by gluconolactonase: KZ686_11715.
- N-Succinyl-LL-2,6-diaminoheptanedioate <=> LL-2,6-Diaminoheptanedioate. N-Succinyl-LL-2,6-diaminoheptanedioate + H2O <=> Succinate + LL-2,6-Diaminoheptanedioate (R02734, EC 3.5.1.18). Catalysed by succinyl-diaminopimelate desuccinylase: dapE (KZ686_12410).
- LL-2,6-Diaminoheptanedioate <=> meso-2,6-Diaminoheptanedioate (R02735, EC 5.1.1.7). Catalysed by diaminopimelate epimerase: dapF (KZ686_04635).
- meso-2,6-Diaminoheptanedioate <=> L-Lysine. meso-2,6-Diaminoheptanedioate <=> L-Lysine + CO2 (R00451, EC 4.1.1.20). Catalysed by diaminopimelate decarboxylase: lysA (KZ686_02200).
- L-Fuculose 1-phosphate <=> (S)-Lactaldehyde + Glycerone phosphate. L-Fuculose 1-phosphate <=> Glycerone phosphate + (S)-Lactaldehyde (R02262, EC 4.1.2.17). Catalysed by L-fuculose-phosphate aldolase: KZ686_21155, KZ686_21485.
- 3-Hydroxy-3-(4-methylpent-3-en-1-yl)glutaryl-CoA <=> 7-Methyl-3-oxo-6-octenoyl-CoA. 3-Hydroxy-3-(4-methylpent-3-en-1-yl)glutaryl-CoA <=> 7-Methyl-3-oxo-6-octenoyl-CoA + Acetate (R08090, EC 4.1.3.4). Catalysed by hydroxymethylglutaryl-CoA lyase: KZ686_04430, KZ686_13265, KZ686_23530, KZ686_23955.
- 7-Methyl-3-oxo-6-octenoyl-CoA <=> 5-Methylhex-4-enoyl-CoA + Acetyl-CoA. 7-Methyl-3-oxo-6-octenoyl-CoA + CoA <=> 5-Methylhex-4-enoyl-CoA + Acetyl-CoA (R08091, EC 2.3.1.16). Catalysed by acetyl-CoA acyltransferase: KZ686_10935, KZ686_06110.
- (2E)-5-Methylhexa-2,4-dienoyl-CoA <=> 3-Hydroxy-5-methylhex-4-enoyl-CoA. (2E)-5-Methylhexa-2,4-dienoyl-CoA + H2O <=> 3-Hydroxy-5-methylhex-4-enoyl-CoA (R08093, EC 4.2.1.17). Catalysed by enoyl-CoA hydratase: KZ686_01520.
- 5-Methyl-3-oxo-4-hexenoyl-CoA <=> 3-Methylcrotonyl-CoA. 5-Methyl-3-oxo-4-hexenoyl-CoA + CoA <=> 3-Methylcrotonyl-CoA + Acetyl-CoA (R08095, EC 2.3.1.16). Catalysed by acetyl-CoA acyltransferase: KZ686_10935, KZ686_06110.
- 2-Aminoethylphosphonate <=> Phosphonoacetaldehyde. 2-Aminoethylphosphonate + Pyruvate <=> Phosphonoacetaldehyde + L-Alanine (R04152, EC 2.6.1.37). Catalysed by 2-aminoethylphosphonate-pyruvate transaminase: KZ686_22090.
- O-Phospho-L-serine <=> 3-Phosphonooxypyruvate. O-Phospho-L-serine + 2-Oxoglutarate <=> 3-Phosphonooxypyruvate + L-Glutamate (R04173, EC 2.6.1.52). Catalysed by phosphoserine aminotransferase: serC (KZ686_07745).
- 2,3,4,5-Tetrahydrodipicolinate <=> (2S,4S)-4-Hydroxy-2,3,4,5-tetrahydrodipicolinate. 2,3,4,5-Tetrahydrodipicolinate + NAD+ + H2O <=> (2S,4S)-4-Hydroxy-2,3,4,5-tetrahydrodipicolinate + NADH + H+ (R04198, EC 1.17.1.8). Catalysed by 4-hydroxy-tetrahydrodipicolinate reductase: dapB (KZ686_00925), dapB (KZ686_01825).
- 2,3,4,5-Tetrahydrodipicolinate <=> (2S,4S)-4-Hydroxy-2,3,4,5-tetrahydrodipicolinate. 2,3,4,5-Tetrahydrodipicolinate + NADP+ + H2O <=> (2S,4S)-4-Hydroxy-2,3,4,5-tetrahydrodipicolinate + NADPH + H+ (R04199, EC 1.17.1.8). Catalysed by 4-hydroxy-tetrahydrodipicolinate reductase: dapB.
- 3-Chloro-cis,cis-muconate <=> Protoanemonin. 3-Chloro-cis,cis-muconate <=> Protoanemonin + Hydrochloric acid + CO2 (R05390, EC 5.5.1.1). Catalysed by muconate cycloisomerase: KZ686_18220.
- Protoanemonin <=> cis-Acetylacrylate. Protoanemonin + H2O <=> cis-Acetylacrylate (R05510, EC 3.1.1.45). Catalysed by carboxymethylenebutenolidase: KZ686_14620, KZ686_19210.
- 2,3,4,5-Tetrahydrodipicolinate <=> N-Succinyl-2-L-amino-6-oxoheptanedioate. Succinyl-CoA + 2,3,4,5-Tetrahydrodipicolinate + H2O <=> CoA + N-Succinyl-2-L-amino-6-oxoheptanedioate (R04365, EC 2.3.1.117). Catalysed by 2,3,4,5-tetrahydropyridine-2,6-dicarboxylate N-succinyltransferase: dapD (KZ686_12395).
- N-Succinyl-LL-2,6-diaminoheptanedioate <=> N-Succinyl-2-L-amino-6-oxoheptanedioate. N-Succinyl-LL-2,6-diaminoheptanedioate + 2-Oxoglutarate <=> N-Succinyl-2-L-amino-6-oxoheptanedioate + L-Glutamate (R04475, EC 2.6.1.17). Catalysed by acetylornithine/N-succinyldiaminopimelate aminotransferase: KZ686_00375; N-succinyldiaminopimelate aminotransferase: dapC (KZ686_12390).
- cis-4-Carboxymethylenebut-2-en-4-olide <=> 2-Maleylacetate. cis-4-Carboxymethylenebut-2-en-4-olide + H2O <=> 2-Maleylacetate (R03893, EC 3.1.1.45). Catalysed by carboxymethylenebutenolidase: KZ686_14620, KZ686_19210.
- 3-Sulfocatechol <=> 2-Hydroxymuconate. 3-Sulfocatechol + Oxygen + H2O <=> 2-Hydroxymuconate + Sulfite (R07795, EC 1.13.11.2). Catalysed by catechol 2,3-dioxygenase: KZ686_09975.
- Ethanol <=> Acetaldehyde. Ethanol + 2 Ferricytochrome c <=> 2 Ferrocytochrome c + Acetaldehyde + 2 H+ (R05198, EC 1.1.2.8). Catalysed by alcohol dehydrogenase (cytochrome c): KZ686_11285.
- 2-Chloroethanol <=> Chloroacetaldehyde. 2-Chloroethanol + 2 Ferricytochrome c <=> Chloroacetaldehyde + 2 Ferrocytochrome c + 2 H+ (R05285, EC 1.1.2.8). Catalysed by alcohol dehydrogenase (cytochrome c): KZ686_11285.
- Chloroacetaldehyde <=> Chloroacetic acid. Chloroacetaldehyde + NAD+ + H2O <=> Chloroacetic acid + NADH + H+ (R05286, EC 1.2.1.3). Catalysed by aldehyde dehydrogenase (NAD+): KZ686_11950, KZ686_14730, KZ686_21375.
- Chloroacetic acid <=> Glycolate. Chloroacetic acid + H2O <=> Glycolate + Hydrochloric acid (R05287, EC 3.8.1.2, 3.8.1.3). Catalysed by 2-haloacid dehalogenase: KZ686_12515, KZ686_23855; haloacetate dehalogenase: KZ686_11830.
- 4-Methylmuconolactone <=> 3-Methyl-cis,cis-hexadienedioate (R05300, EC 5.5.1.1). Catalysed by muconate cycloisomerase: KZ686_18220.
- trans-3-Chloro-2-propene-1-ol <=> trans-3-Chloroallyl aldehyde. trans-3-Chloro-2-propene-1-ol + NAD+ <=> trans-3-Chloroallyl aldehyde + NADH + H+ (R05233, EC 1.1.1.1). Catalysed by S-(hydroxymethyl)glutathione dehydrogenase / alcohol dehydrogenase: KZ686_16825, KZ686_19595; alcohol dehydrogenase, propanol-preferring: KZ686_11605.
- trans-3-Chloroallyl aldehyde <=> trans-3-Chloroacrylic acid. trans-3-Chloroallyl aldehyde + H2O <=> trans-3-Chloroacrylic acid + 2 H+ (R05237, EC 1.2.1.3). Catalysed by aldehyde dehydrogenase (NAD+): KZ686_11950, KZ686_14730, KZ686_21375.
- cis-3-Chloro-2-propene-1-ol <=> cis-3-Chloroallyl aldehyde. cis-3-Chloro-2-propene-1-ol + NAD+ <=> cis-3-Chloroallyl aldehyde + NADH + H+ (R05234, EC 1.1.1.1). Catalysed by S-(hydroxymethyl)glutathione dehydrogenase / alcohol dehydrogenase: KZ686_16825, KZ686_19595; alcohol dehydrogenase, propanol-preferring: KZ686_11605.
- cis-3-Chloroallyl aldehyde <=> cis-3-Chloroacrylic acid. cis-3-Chloroallyl aldehyde + H2O <=> cis-3-Chloroacrylic acid + 2 H+ (R05238, EC 1.2.1.3). Catalysed by aldehyde dehydrogenase (NAD+): KZ686_11950, KZ686_14730, KZ686_21375.
- Fluorene <=> Fluoren-9-ol. Fluorene + Oxygen + NADH + H+ <=> Fluoren-9-ol + NAD+ + H2O (R05422, EC 1.14.12.12, 1.14.12.-). Catalysed by naphthalene 1,2-dioxygenase ferredoxin component: KZ686_18775; naphthalene 1,2-dioxygenase ferredoxin reductase component: KZ686_18760.
- Fluorene <=> (+)-(3S,4R)-cis-3,4-Dihydroxy-3,4-dihydrofluorene. Fluorene + Oxygen + NADH + H+ <=> (+)-(3S,4R)-cis-3,4-Dihydroxy-3,4-dihydrofluorene + NAD+ (R05423, EC 1.14.12.12). Catalysed by naphthalene 1,2-dioxygenase ferredoxin component: KZ686_18775; naphthalene 1,2-dioxygenase ferredoxin reductase component: KZ686_18760.
- Ethylbenzene <=> Styrene. Ethylbenzene <=> Styrene + 2 H+ (R05424, EC 1.14.12.12). Catalysed by naphthalene 1,2-dioxygenase ferredoxin component: KZ686_18775; naphthalene 1,2-dioxygenase ferredoxin reductase component: KZ686_18760.
- 3-Vinylcatechol <=> 2-Hydroxy-6-oxoocta-2,4,7-trienoate. 3-Vinylcatechol + Oxygen <=> 2-Hydroxy-6-oxoocta-2,4,7-trienoate (R05404, EC 1.13.11.2). Catalysed by catechol 2,3-dioxygenase: KZ686_09975.
- 2-Hydroxy-6-oxoocta-2,4,7-trienoate <=> 2-Hydroxy-2,4-pentadienoate + Acrylic acid. 2-Hydroxy-6-oxoocta-2,4,7-trienoate + H2O <=> 2-Hydroxy-2,4-pentadienoate + Acrylic acid (R05362, EC 3.7.1.9). Catalysed by 2-hydroxymuconate-semialdehyde hydrolase: KZ686_10070.
- Ethylbenzene <=> (S)-1-Phenylethanol. Ethylbenzene + Oxygen + NADH + H+ <=> (S)-1-Phenylethanol + NAD+ + H2O (R05425, EC 1.14.12.12). Catalysed by naphthalene 1,2-dioxygenase ferredoxin component: KZ686_18775; naphthalene 1,2-dioxygenase ferredoxin reductase component: KZ686_18760.
- Acetophenone <=> 2-Hydroxyacetophenone. 2 Acetophenone + Oxygen <=> 2 2-Hydroxyacetophenone (R05427, EC 1.14.12.12). Catalysed by naphthalene 1,2-dioxygenase ferredoxin component: KZ686_18775; naphthalene 1,2-dioxygenase ferredoxin reductase component: KZ686_18760.
- Benzoylacetyl-CoA <=> Benzoyl-CoA. Benzoylacetyl-CoA + CoA <=> Benzoyl-CoA + Acetyl-CoA (R05506, EC 2.3.1.16). Catalysed by acetyl-CoA acyltransferase: KZ686_10935, KZ686_06110.
- (S)-1-Phenylethanol <=> Acetophenone. (S)-1-Phenylethanol + Oxygen + NADH + H+ <=> Acetophenone + NAD+ + 2 H2O (R05426, EC 1.14.12.12). Catalysed by naphthalene 1,2-dioxygenase ferredoxin component: KZ686_18775; naphthalene 1,2-dioxygenase ferredoxin reductase component: KZ686_18760.
- 3-(3-Hydroxyphenyl)propanoic acid <=> 3-(2,3-Dihydroxyphenyl)propanoate. 3-(3-Hydroxyphenyl)propanoic acid + Oxygen + NADH + H+ <=> 3-(2,3-Dihydroxyphenyl)propanoate + H2O + NAD+ (R06786, EC 1.14.13.127). Catalysed by 3-(3-hydroxy-phenyl)propionate hydroxylase: KZ686_21090, KZ686_22350.
- 4-Chlorocatechol <=> 5-Chloro-2-hydroxymuconic semialdehyde. 4-Chlorocatechol + Oxygen <=> 5-Chloro-2-hydroxymuconic semialdehyde (R05406, EC 1.13.11.2). Catalysed by catechol 2,3-dioxygenase: KZ686_09975.
- Lactoyl-CoA <=> (S)-Lactate. Lactoyl-CoA + Acetate <=> (S)-Lactate + Acetyl-CoA (R05508, EC 2.8.3.1). Catalysed by propionate CoA-transferase: KZ686_14500.
- cis-2-Chloro-4-carboxymethylenebut-2-en-1,4-olide <=> 2-Chloromaleylacetate. cis-2-Chloro-4-carboxymethylenebut-2-en-1,4-olide + H2O <=> 2-Chloromaleylacetate (R05511, EC 3.1.1.45). Catalysed by carboxymethylenebutenolidase: KZ686_14620, KZ686_19210.
- trans-4-Carboxymethylenebut-2-en-4-olide <=> 2-Maleylacetate. trans-4-Carboxymethylenebut-2-en-4-olide + H2O <=> 2-Maleylacetate (R06838, EC 3.1.1.45). Catalysed by carboxymethylenebutenolidase: KZ686_14620, KZ686_19210.
- Ferulate <=> Feruloyl-CoA. Ferulate + CoA + ATP <=> Feruloyl-CoA + Products of ATP breakdown (R05744, EC 6.2.1.34). Catalysed by trans-feruloyl-CoA synthase: KZ686_03830.
- 2,5-Dichloro-carboxymethylenebut-2-en-4-olide <=> 2,5-Dichloro-4-oxohex-2-enedioate. 2,5-Dichloro-carboxymethylenebut-2-en-4-olide + H2O <=> 2,5-Dichloro-4-oxohex-2-enedioate (R06835, EC 3.1.1.45). Catalysed by carboxymethylenebutenolidase: KZ686_14620, KZ686_19210.
- 1-Methylnaphthalene <=> cis-1,2-Dihydroxy-1,2-dihydro-8-methylnaphthalene. 1-Methylnaphthalene + Oxygen + NADH + H+ <=> cis-1,2-Dihydroxy-1,2-dihydro-8-methylnaphthalene + NAD+ (R06909, EC 1.14.12.12). Catalysed by naphthalene 1,2-dioxygenase ferredoxin component: KZ686_18775; naphthalene 1,2-dioxygenase ferredoxin reductase component: KZ686_18760.
- 1-Hydroxymethylnaphthalene <=> 1-Naphthaldehyde. 1-Hydroxymethylnaphthalene + NAD+ <=> 1-Naphthaldehyde + NADH + H+ (R06917, EC 1.1.1.1). Catalysed by S-(hydroxymethyl)glutathione dehydrogenase / alcohol dehydrogenase: KZ686_16825, KZ686_19595; alcohol dehydrogenase, propanol-preferring: KZ686_11605.
- (2-Naphthyl)methanol <=> 2-Naphthaldehyde. (2-Naphthyl)methanol + NAD+ <=> 2-Naphthaldehyde + NADH + H+ (R06927, EC 1.1.1.1). Catalysed by S-(hydroxymethyl)glutathione dehydrogenase / alcohol dehydrogenase: KZ686_16825, KZ686_19595; alcohol dehydrogenase, propanol-preferring: KZ686_11605.
- (2-Naphthyl)methanol <=> cis-1,2-Dihydroxy-1,2-dihydro-7-hydroxymethylnaphthalene. (2-Naphthyl)methanol + Oxygen + NADH + H+ <=> cis-1,2-Dihydroxy-1,2-dihydro-7-hydroxymethylnaphthalene + NAD+ (R06930, EC 1.14.12.12). Catalysed by naphthalene 1,2-dioxygenase ferredoxin component: KZ686_18775; naphthalene 1,2-dioxygenase ferredoxin reductase component: KZ686_18760.
- 2-Methylnaphthalene <=> cis-1,2-Dihydroxy-1,2-dihydro-7-methylnaphthalene. 2-Methylnaphthalene + Oxygen + NADH + H+ <=> cis-1,2-Dihydroxy-1,2-dihydro-7-methylnaphthalene + NAD+ (R06937, EC 1.14.12.12). Catalysed by naphthalene 1,2-dioxygenase ferredoxin component: KZ686_18775; naphthalene 1,2-dioxygenase ferredoxin reductase component: KZ686_18760.
- 2-Phenylacetamide <=> Phenylacetic acid. 2-Phenylacetamide + H2O <=> Phenylacetic acid + Ammonia (R02540, EC 3.5.1.4). Catalysed by amidase: KZ686_03925, KZ686_13775, KZ686_17455, KZ686_23895.
- Anthracene <=> Anthracene-cis-1,2-dihydrodiol. Anthracene + Oxygen + NADH + H+ <=> Anthracene-cis-1,2-dihydrodiol + NAD+ (R07704, EC 1.14.12.12). Catalysed by naphthalene 1,2-dioxygenase ferredoxin component: KZ686_18775; naphthalene 1,2-dioxygenase ferredoxin reductase component: KZ686_18760.
- Nitrobenzene <=> Catechol. Nitrobenzene + Oxygen + NADH + H+ <=> Catechol + Nitrite + NAD+ (R07706, EC 1.14.12.23). Catalysed by naphthalene 1,2-dioxygenase ferredoxin component: KZ686_18775; naphthalene 1,2-dioxygenase ferredoxin reductase component: KZ686_18760.
- Benzamide <=> Benzoate. Benzamide + H2O <=> Benzoate + Ammonia (R05590, EC 3.5.1.4). Catalysed by amidase: KZ686_03925, KZ686_13775, KZ686_17455, KZ686_23895.
- Trinitrotoluene <=> 4-Hydroxylamino-2,6-dinitrotoluene. Trinitrotoluene + 2 NADPH + 2 H+ <=> 4-Hydroxylamino-2,6-dinitrotoluene + 2 NADP+ + H2O (R08014, EC 1.-.-.-). Catalysed by N-ethylmaleimide reductase: KZ686_24200.
- Trinitrotoluene <=> 4-Hydroxylamino-2,6-dinitrotoluene. Trinitrotoluene + 2 NADH + 2 H+ <=> 4-Hydroxylamino-2,6-dinitrotoluene + 2 NAD+ + H2O (R08017, EC 1.-.-.-). Catalysed by N-ethylmaleimide reductase: KZ686_24200.
- Trinitrotoluene <=> 2-Hydroxylamino-4,6-dinitrotoluene. Trinitrotoluene + 2 NADH + 2 H+ <=> 2-Hydroxylamino-4,6-dinitrotoluene + 2 NAD+ + H2O (R08042, EC 1.-.-.-). Catalysed by N-ethylmaleimide reductase: KZ686_24200.
- 5-Fluoromuconolactone <=> 2-Maleylacetate. 5-Fluoromuconolactone + H2O <=> 2-Maleylacetate + Hydrofluoric acid (R08120, EC 3.1.1.45). Catalysed by carboxymethylenebutenolidase: KZ686_14620, KZ686_19210.
- 3-Fluoro-cis,cis-muconate <=> 4-Fluoromuconolactone (R08116, EC 5.5.1.1). Catalysed by muconate cycloisomerase: KZ686_18220.
- 4-Fluoromuconolactone <=> 2-Maleylacetate. 4-Fluoromuconolactone + H2O <=> 2-Maleylacetate + Hydrofluoric acid (R08121, EC 3.1.1.45). Catalysed by carboxymethylenebutenolidase: KZ686_14620, KZ686_19210.
- 2,3,5-Trichlorodienelactone <=> 2,3,5-Trichloromaleylacetate. 2,3,5-Trichlorodienelactone + H2O <=> 2,3,5-Trichloromaleylacetate (R09136, EC 3.1.1.45). Catalysed by carboxymethylenebutenolidase: KZ686_14620, KZ686_19210.
- Benzo[a]pyrene <=> Benzo[a]pyrene-cis-9,10-dihydrodiol. Benzo[a]pyrene + Oxygen + NADH + H+ <=> Benzo[a]pyrene-cis-9,10-dihydrodiol + NAD+ (R09159, EC 1.14.12.12). Catalysed by naphthalene 1,2-dioxygenase ferredoxin component: KZ686_18775; naphthalene 1,2-dioxygenase ferredoxin reductase component: KZ686_18760.
- 3-Chloro-2-methyldienelactone <=> 3-Chloro-2-methylmaleylacetate. 3-Chloro-2-methyldienelactone + H2O <=> 3-Chloro-2-methylmaleylacetate (R09220, EC 3.1.1.45). Catalysed by carboxymethylenebutenolidase: KZ686_14620, KZ686_19210.
- 2-Chloro-5-methyl-cis-dienelactone <=> 2-Chloro-5-methylmaleylacetate. 2-Chloro-5-methyl-cis-dienelactone + H2O <=> 2-Chloro-5-methylmaleylacetate (R09222, EC 3.1.1.45). Catalysed by carboxymethylenebutenolidase: KZ686_14620, KZ686_19210.
- 2,4-Dinitrotoluene <=> 4-Methyl-5-nitrocatechol. 2,4-Dinitrotoluene + NADH + Oxygen + H+ <=> 4-Methyl-5-nitrocatechol + NAD+ + Nitrite (R09233, EC 1.14.12.24). Catalysed by naphthalene 1,2-dioxygenase ferredoxin component: KZ686_18775; naphthalene 1,2-dioxygenase ferredoxin reductase component: KZ686_18760.
- 3-Hydroxyaminophenol <=> Aminohydroquinone (R06988, EC 5.4.4.3). Catalysed by 3-(hydroxyamino)phenol mutase: KZ686_13025.
- 3-Hydroxyaminophenol <=> 4-Aminocatechol (R09284, EC 5.4.4.3). Catalysed by 3-(hydroxyamino)phenol mutase: KZ686_13025.
- Methanesulfonic acid <=> Sulfite. Methanesulfonic acid + NADH + H+ + Oxygen <=> Formaldehyde + NAD+ + Sulfite + H2O (R09513, EC 1.14.13.111). Catalysed by toluene monooxygenase system ferredoxin subunit: KZ686_10030; toluene monooxygenase electron transfer component: KZ686_10045.
- 3,4-Didehydroadipyl-CoA semialdehyde <=> 3,4-Didehydroadipyl-CoA. 3,4-Didehydroadipyl-CoA semialdehyde + NADP+ + H2O <=> 3,4-Didehydroadipyl-CoA + NADPH + H+ (R09554, EC 1.2.1.77). Catalysed by 3,4-dehydroadipyl-CoA semialdehyde dehydrogenase: KZ686_17595.
- Methanesulfonic acid <=> Sulfite. Methanesulfonic acid + Reduced FMN + Oxygen <=> FMN + Sulfite + H2O + Formaldehyde (R10206, EC 1.14.14.34, 1.14.14.5). Catalysed by FMN reductase: ssuE (KZ686_23285); alkanesulfonate monooxygenase: KZ686_16475, ssuD (KZ686_23270).
- 2,5-Furandicarboxylate <=> 2-Furoate. 2,5-Furandicarboxylate <=> 2-Furoate + CO2 (R10213). Catalysed by 2,5-furandicarboxylate decarboxylase 2: KZ686_12015.
- 3,24-Dioxocholest-4-en-26-oyl-CoA <=> 3-Oxochol-4-en-24-oyl-CoA. 3,24-Dioxocholest-4-en-26-oyl-CoA + CoA <=> 3-Oxochol-4-en-24-oyl-CoA + Propanoyl-CoA (R13467, EC 2.3.1.16). Catalysed by acetyl-CoA acyltransferase: KZ686_10935, KZ686_06110.
- 3,22-Dioxochol-4-en-24-oyl-CoA <=> 3-Oxopregnene-20-carboxyl-CoA. 3,22-Dioxochol-4-en-24-oyl-CoA + CoA <=> 3-Oxopregnene-20-carboxyl-CoA + Acetyl-CoA (R13471, EC 2.3.1.16). Catalysed by acetyl-CoA acyltransferase: KZ686_10935, KZ686_06110.
- 3-[(3aS,4S,5R,7aS)-5-Hydroxy-7a-methyl-1-oxooctahydro-1H-inden-4-yl]-3-oxopropanoyl-CoA <=> (3aS,4S,5R,7aS)-5-Hydroxy-7a-methyl-1-oxooctahydro-1H-indene-4-carboxyl-CoA + Acetyl-CoA. 3-[(3aS,4S,5R,7aS)-5-Hydroxy-7a-methyl-1-oxooctahydro-1H-inden-4-yl]-3-oxopropanoyl-CoA + CoA <=> (3aS,4S,5R,7aS)-5-Hydroxy-7a-methyl-1-oxooctahydro-1H-indene-4-carboxyl-CoA + Acetyl-CoA (R13479, EC 2.3.1.16). Catalysed by acetyl-CoA acyltransferase: KZ686_10935, KZ686_06110.
- 9-Carboxy-6-methyl-3,7-dioxononanoyl-CoA <=> 7-Carboxy-4-methyl-5-oxoheptanoyl-CoA. 9-Carboxy-6-methyl-3,7-dioxononanoyl-CoA + CoA <=> 7-Carboxy-4-methyl-5-oxoheptanoyl-CoA + Acetyl-CoA (R13483, EC 2.3.1.16). Catalysed by acetyl-CoA acyltransferase: KZ686_10935, KZ686_06110.

[Other genes on the map]
- fdx (KZ686_09100): ISC system 2Fe-2S type ferredoxin [K04755]

[Modules complete in this genome]
- Pentose phosphate pathway, non-oxidative phase, fructose-6P => ribose-5P (M00007)
- Entner-Doudoroff pathway, glucose-6P => glyceraldehyde-3P + pyruvate (M00008)
- Benzene degradation, benzene => catechol (M00548)
- Sulfur oxidation, SOX system, thiosulfate => sulfate (M00595)
- Nicotinate degradation, nicotinate => fumarate (M00622)
- Catechol meta-cleavage, catechol => acetyl-CoA / 4-methylcatechol => propanoyl-CoA (M00569)
- CAM (Crassulacean acid metabolism), dark (M00168)
- Salicylate degradation, salicylate => gentisate (M00638)
- Sulfide oxidation, sulfide => sulfur (M00985)
- Methylcitrate cycle (M00982)
